salmonella_fbc (opencobra/cobrapy): Transport Outer Membrane Porin (part 2 of 2)
Organism: Salmonella enterica subsp. enterica serovar Typhimurium str. LT2
267 reactions and 4 genes.

- GMP [extracellular] <=> GMP [periplasm]. GMP transport via diffusion extracellular to periplasm, encoded by phoE or ompF or ompN or ompC.
- Guanosine [extracellular] <=> Guanosine [periplasm]. guanosine transport via diffusion extracellular to periplasm, encoded by phoE or ompF or ompN or ompC.
- Oxidized-glutathione [extracellular] <=> Oxidized-glutathione [periplasm]. glutathione ox transport via diffusion extracellular to periplasm, encoded by phoE or ompF or ompN or ompC.
- Reduced-glutathione [extracellular] <=> Reduced-glutathione [periplasm]. glutathione transport via diffusion extracellular to periplasm, encoded by phoE or ompF or ompN or ompC.
- GTP [extracellular] <=> GTP [periplasm]. GTP transport via diffusion extracellular to periplasm, encoded by phoE or ompF or ompN or ompC.
- Hydrogen-peroxide [extracellular] <=> Hydrogen-peroxide [periplasm]. hydrogen peroxide transport via diffusion external, encoded by phoE or ompF or ompN or ompC.
- Hydrogen-sulfide [extracellular] <=> Hydrogen-sulfide [periplasm]. h2s transport via diffusion extracellular to periplasm, encoded by phoE or ompF or ompN or ompC.
- H2 [extracellular] <=> H2 [periplasm]. hydrogen transport via diffusion extracellular to periplasm, encoded by phoE or ompF or ompN or ompC.
- 3-hydroxycinnamic-acid [extracellular] <=> 3-hydroxycinnamic-acid [periplasm]. 3 hydroxycinnamic acid transport via diffusion extracellular to periplasm, encoded by phoE or ompF or ompN or ompC.
- Hg2 [extracellular] <=> Hg2 [periplasm]. mercury Hg2 transport via diffusion extracellular to periplasm, encoded by phoE or ompF or ompN or ompC.
- L-Histidine [extracellular] <=> L-Histidine [periplasm]. L histidine transport via diffusion extracellular to periplasm, encoded by phoE or ompF or ompN or ompC.
- L-Homoserine [extracellular] <=> L-Homoserine [periplasm]. L homoserine transport via diffusion extracellular to periplasm, encoded by phoE or ompF or ompN or ompC.
- 3-3-hydroxy-phenyl-propionate [extracellular] <=> 3-3-hydroxy-phenyl-propionate [periplasm]. 3 3 hydroxyphenyl propionate transport via diffusion extracellular to periplasm, encoded by phoE or ompF or ompN or ompC.
- Hexanoate-n-C60 [extracellular] <=> Hexanoate-n-C60 [periplasm]. Hexanoate transport via diffusion extracellular to periplasm, encoded by phoE or ompF or ompN or ompC.
- Hypoxanthine [extracellular] <=> Hypoxanthine [periplasm]. Hypoxanthine transport via diffusion extracellular to periplasm, encoded by phoE or ompF or ompN or ompC.
- H [extracellular] <=> H [periplasm]. proton transport via diffusion extracellular to periplasm, encoded by ompF or ompN or ompC or phoE.
- L-Idonate [extracellular] <=> L-Idonate [periplasm]. L idonate transport via diffusion extracellular to periplasm, encoded by phoE or ompF or ompN or ompC.
- L-Isoleucine [extracellular] <=> L-Isoleucine [periplasm]. L isoleucine transport via diffusion extracellular to periplasm, encoded by phoE or ompF or ompN or ompC.
- IMP [extracellular] <=> IMP [periplasm]. IMP transport via diffusion extracellular to periplasm, encoded by phoE or ompF or ompN or ompC.
- Indole [extracellular] <=> Indole [periplasm]. Indole transport via diffusion extracellular to periplasm, encoded by phoE or ompF or ompN or ompC.
- myo-Inositol [extracellular] <=> myo-Inositol [periplasm]. inositol transport via diffusion extracellular to periplasm, encoded by phoE or ompF or ompN or ompC.
- Isethionic-acid [extracellular] <=> Isethionic-acid [periplasm]. isethionate transport via diffusion extracellular to periplasm, encoded by phoE or ompF or ompN or ompC.
- potassium [extracellular] <=> potassium [periplasm]. potassium transport via diffusion extracellular to periplasm, encoded by phoE or ompF or ompN or ompC.
- Lactose [extracellular] <=> Lactose [periplasm]. Lactose transport via diffusion extracellular to periplasm, encoded by phoE or ompF or ompN or ompC.
- L-Leucine [extracellular] <=> L-Leucine [periplasm]. L leucine transport via diffusion extracellular to periplasm, encoded by phoE or ompF or ompN or ompC.
- L-Lysine [extracellular] <=> L-Lysine [periplasm]. L lysine transport via diffusion extracellular to periplasm, encoded by phoE or ompF or ompN or ompC.
- L-Lyxose [extracellular] <=> L-Lyxose [periplasm]. L Lyxose transport via diffusion extracellular to periplasm, encoded by phoE or ompF or ompN or ompC.
- L-Lactate [extracellular] <=> L-Lactate [periplasm]. L lactate transport via diffusion extracellular to periplasm, encoded by phoE or ompF or ompN or ompC.
- D-Malate [extracellular] <=> D-Malate [periplasm]. D Malate transport via diffusion extracellular to periplasm, encoded by ompN or ompF or ompC or phoE.
- L-Malate [extracellular] <=> L-Malate [periplasm]. Malate transport via diffusion extracellular to periplasm, encoded by phoE or ompF or ompN or ompC.
- D-Mannose-6-phosphate [extracellular] <=> D-Mannose-6-phosphate [periplasm]. Mannose 6 phosphate transport via diffusion extracellular to periplasm, encoded by phoE or ompF or ompN or ompC.
- 2-alpha-D-Mannosyl-D-glycerate [extracellular] <=> 2-alpha-D-Mannosyl-D-glycerate [periplasm]. 2 O alpha mannosyl D glycerate transport via diffusion extracellular to periplasm, encoded by phoE or ompF or ompN or ompC.
- D-Mannose [extracellular] <=> D-Mannose [periplasm]. D mannose transport via diffusion extracellular to periplasm, encoded by phoE or ompF or ompN or ompC.
- Melibiose [extracellular] <=> Melibiose [periplasm]. melibiose transport via diffusion extracellular to periplasm, encoded by phoE or ompF or ompN or ompC.
- D-Methionine [extracellular] <=> D-Methionine [periplasm]. D methionine transport via diffusion extracellular to periplasm, encoded by ompN or ompC or phoE or ompF.
- L-Methionine-Sulfoxide [extracellular] <=> L-Methionine-Sulfoxide [periplasm]. L methionine S oxide diffusion extracellular, encoded by phoE or ompF or ompN or ompC.
- L-methionine-R-sulfoxide [extracellular] <=> L-methionine-R-sulfoxide [periplasm]. L methionine R oxide diffusion extracellular, encoded by phoE or ompF or ompN or ompC.
- L-Methionine [extracellular] <=> L-Methionine [periplasm]. L methionine transport via diffusion extracellular to periplasm, encoded by phoE or ompF or ompN or ompC.
- magnesium [extracellular] <=> magnesium [periplasm]. magnesium Mg2 transport via diffusion extracellular to periplasm, encoded by phoE or ompF or ompN or ompC.
- S-Methyl-L-methionine [extracellular] <=> S-Methyl-L-methionine [periplasm]. S methyl L methionine transport via diffusion extracellular to periplasm, encoded by phoE or ompF or ompN or ompC.
- D-Mannitol [extracellular] <=> D-Mannitol [periplasm]. mannitol transport via diffusion extracellular to periplasm, encoded by phoE or ompF or ompN or ompC.
- Mn2 [extracellular] <=> Mn2 [periplasm]. Manganese Mn2 transport via diffusion extracellular to periplasm, encoded by phoE or ompF or ompN or ompC.
- Molybdate-MoO4 [extracellular] <=> Molybdate-MoO4 [periplasm]. molybdate transport via diffusion extracellular to periplasm, encoded by phoE or ompF or ompN or ompC.
- methanesulfonate [extracellular] <=> methanesulfonate [periplasm]. methanesulfonate transport via diffusion extracellular to periplasm, encoded by phoE or ompF or ompN or ompC.
- Nitrous-oxide [extracellular] <=> Nitrous-oxide [periplasm]. nitrious oxide transport via diffusion extracellular to periplasm, encoded by phoE or ompF or ompN or ompC.
- Nicotinate [extracellular] <=> Nicotinate [periplasm]. Nicotinic acid transport via diffusion extracellular to periplasm, encoded by phoE or ompF or ompN or ompC.
- Sodium [extracellular] <=> Sodium [periplasm]. sodium transport via diffusion extracellular to periplasm, encoded by phoE or ompF or ompN or ompC.
- Ammonium [extracellular] <=> Ammonium [periplasm]. ammonia transport via diffusion extracellular to periplasm, encoded by phoE or ompF or ompN or ompC.
- nickel [extracellular] <=> nickel [periplasm]. nickel transport via diffusion extracellular to periplasm, encoded by phoE or ompF or ompN or ompC.
- NMN [extracellular] <=> NMN [periplasm]. NMN transport via diffusion extracellular to periplasm, encoded by phoE or ompF or ompN or ompC.
- Nitrite [extracellular] <=> Nitrite [periplasm]. nitrite transport via diffusion extracellular to periplasm, encoded by phoE or ompF or ompN or ompC.
- Nitrate [extracellular] <=> Nitrate [periplasm]. nitrate transport via diffusion extracellular to periplasm, encoded by phoE or ompF or ompC or ompN.
- Nitric-oxide [extracellular] <=> Nitric-oxide [periplasm]. nitric oxide transport via diffusion extracellular to periplasm, encoded by phoE or ompF or ompN or ompC.
- Superoxide-anion [extracellular] <=> Superoxide-anion [periplasm]. superoxide anion transport via diffusion extracellular to periplasm, encoded by phoE or ompF or ompN or ompC.
- O2 [extracellular] <=> O2 [periplasm]. oxygen transport via diffusion extracellular to periplasm, encoded by phoE or ompF or ompN or ompC.
- octanoate-n-C80 [extracellular] <=> octanoate-n-C80 [periplasm]. Octanoate transport via diffusion extracellular to periplasm, encoded by phoE or ompF or ompN or ompC.
- Ornithine [extracellular] <=> Ornithine [periplasm]. ornithine transport via diffusion extracellular to periplasm, encoded by phoE or ompF or ompN or ompC.
- Orotate [extracellular] <=> Orotate [periplasm]. Orotate transport via diffusion extracellular to periplasm, encoded by ompN or ompF or phoE or ompC.
- Oxaloacetate [extracellular] <=> Oxaloacetate [periplasm]. Oxaloacetate transport via diffusion extracellular to periplasm (EC 5.3.2.2), encoded by ompN or ompF or phoE or ompC.
- Phenylacetaldehyde [extracellular] <=> Phenylacetaldehyde [periplasm]. phenethylacetaldehyde transport via diffusion extracellular to periplasm, encoded by phoE or ompF or ompN or ompC.
- Phenethylamine [extracellular] <=> Phenethylamine [periplasm]. phenethylamine transport via diffusion extracellular to periplasm, encoded by phoE or ompF or ompN or ompC.
- L-Phenylalanine [extracellular] <=> L-Phenylalanine [periplasm]. L phenylalanine transport via diffusion extracellular to periplasm, encoded by phoE or ompF or ompN or ompC.
- Phosphate [extracellular] <=> Phosphate [periplasm]. phosphate transport via diffusion extracellular to periplasm, encoded by phoE or ompF or ompN or ompC.
- R-Pantothenate [extracellular] <=> R-Pantothenate [periplasm]. Pantothenate transport via diffusion extracellular to periplasm, encoded by phoE or ompF or ompN or ompC.
- Propanal [extracellular] <=> Propanal [periplasm]. propanal transport via diffusion extracellular to periplasm, encoded by phoE or ompF or ompN or ompC.
- Propionate-n-C30 [extracellular] <=> Propionate-n-C30 [periplasm]. propionate transport via diffusion, encoded by ompN or ompF or ompC or phoE.
- Phenylpropanoate [extracellular] <=> Phenylpropanoate [periplasm]. 3 phenylpropionate transport via diffusion extracellular to periplasm, encoded by phoE or ompF or ompN or ompC.
- Phosphonate [extracellular] <=> Phosphonate [periplasm]. Phosphonate transport via diffusion extracellular to periplasm, encoded by phoE or ompF or ompN or ompC.
- L-Prolinylglycine [extracellular] <=> L-Prolinylglycine [periplasm]. L Prolinylglycine transport via diffusion extracellular to periplasm, encoded by phoE or ompF or ompN or ompC.
- L-Proline [extracellular] <=> L-Proline [periplasm]. L proline transport via diffusion extracellular to periplasm, encoded by phoE or ompF or ompN or ompC.
- psicoselysine [extracellular] <=> psicoselysine [periplasm]. psicoselysine transporter via diffusion extracellular, encoded by ompC or ompN or phoE or ompF.
- O-Phospho-L-serine [extracellular] <=> O-Phospho-L-serine [periplasm]. phospho L serine transport via diffusion extracellular to periplasm, encoded by phoE or ompF or ompN or ompC.
- Putrescine [extracellular] <=> Putrescine [periplasm]. putrescine transport via diffusion extracellular to periplasm, encoded by phoE or ompF or ompN or ompC.
- Pyruvate [extracellular] <=> Pyruvate [periplasm]. pyruvate transport via diffusion extracellular to periplasm, encoded by phoE or ompF or ompN or ompC.
- alpha-D-Ribose-5-phosphate [extracellular] <=> alpha-D-Ribose-5-phosphate [periplasm]. Ribose 5 phosphate transport via diffusion extracellular to periplasm, encoded by phoE or ompF or ompN or ompC.
- D-Ribose [extracellular] <=> D-Ribose [periplasm]. ribose transport via diffusion extracellular to periplasm, encoded by phoE or ompF or ompN or ompC.
- L-Rhamnose [extracellular] <=> L-Rhamnose [periplasm]. L rhamnose transport via diffusion extracellular to periplasm, encoded by phoE or ompF or ompN or ompC.
- D-Sorbitol [extracellular] <=> D-Sorbitol [periplasm]. D sorbitol transport via diffusion extracellular to periplasm, encoded by phoE or ompF or ompN or ompC.
- L-Serine [extracellular] <=> L-Serine [periplasm]. L serine transport via diffusion extracellular to periplasm, encoded by phoE or ompF or ompN or ompC.
- Shikimate [extracellular] <=> Shikimate [periplasm]. shikimate transport via diffusion extracellular to periplasm, encoded by phoE or ompF or ompN or ompC.
- sulfur-dioxide [extracellular] <=> sulfur-dioxide [periplasm]. SO2 transport via diffusion extracellular to periplasm, encoded by phoE or ompF or ompN or ompC.
- Sulfite [extracellular] <=> Sulfite [periplasm]. sulfite transport via diffusion extracellular to periplasm, encoded by ompN or ompC or phoE or ompF.
- Sulfate [extracellular] <=> Sulfate [periplasm]. sulfate transport via diffusion extracellular to periplasm, encoded by phoE or ompF or ompN or ompC.
- Spermidine [extracellular] <=> Spermidine [periplasm]. spermidine transport via diffusion extracellular to periplasm, encoded by phoE or ompF or ompN or ompC.
- Succinate [extracellular] <=> Succinate [periplasm]. succinate transport via diffusion extracellular to periplasm, encoded by phoE or ompF or ompN or ompC.
- Sucrose [extracellular] <=> Sucrose [periplasm]. sucrose transport transport via diffusion extracellular to periplasm, encoded by phoE or ompF or ompN or ompC.
- sulfoacetate [extracellular] <=> sulfoacetate [periplasm]. sulfoaceate transport via diffusion extracellular to periplasm, encoded by phoE or ompF or ompN or ompC.
- L-tartrate [extracellular] <=> L-tartrate [periplasm]. Tartrate transport via diffusion extracellular to periplasm, encoded by phoE or ompF or ompN or ompC.
- Taurine [extracellular] <=> Taurine [periplasm]. taurine transport via diffusion extracellular to periplasm, encoded by phoE or ompF or ompN or ompC.
- Thiocyanate [extracellular] <=> Thiocyanate [periplasm]. Thiocyanate transport via diffusion extracellular to periplasm, encoded by phoE or ompF or ompN or ompC.
- Thymidine [extracellular] <=> Thymidine [periplasm]. thymidine transport via diffusion extracellular to periplasm, encoded by phoE or ompF or ompN or ompC.
- Thiamin [extracellular] <=> Thiamin [periplasm]. Thiamine transport via diffusion extracellular to periplasm, encoded by phoE or ompF or ompN or ompC.
- L-Threonine-O-3-phosphate [extracellular] <=> L-Threonine-O-3-phosphate [periplasm]. phospho L threonine transport via diffusion extracellular to periplasm, encoded by phoE or ompF or ompN or ompC.
- L-Threonine [extracellular] <=> L-Threonine [periplasm]. L threonine transport via diffusion extracellular to periplasm, encoded by phoE or ompF or ompN or ompC.
- Thymine [extracellular] <=> Thymine [periplasm]. thymine transport via diffusion extracellular to periplasm, encoded by ompN or ompC or phoE or ompF.
- Trimethylamine-N-oxide [extracellular] <=> Trimethylamine-N-oxide [periplasm]. Trimethylamine N oxide transport via diffusion extracellular to periplasm, encoded by phoE or ompF or ompN or ompC.
- trimethylamine [extracellular] <=> trimethylamine [periplasm]. Trimethylamine transport via diffusion extracellular to periplasm, encoded by phoE or ompF or ompN or ompC.
- Trehalose [extracellular] <=> Trehalose [periplasm]. trehalose transport via diffusion extracellular to periplasm, encoded by phoE or ompF or ompN or ompC.
- L-Tryptophan [extracellular] <=> L-Tryptophan [periplasm]. L tryptophan transport via diffusion extracellular to periplasm, encoded by phoE or ompF or ompN or ompC.
- Thiosulfate [extracellular] <=> Thiosulfate [periplasm]. thiosulfate transport via diffusion extracellular to periplasm, encoded by phoE or ompF or ompN or ompC.
- tungstate [extracellular] <=> tungstate [periplasm]. tungstate transport via diffusion extracellular to periplasm, encoded by ompC or ompN or phoE or ompF.
- Tyramine [extracellular] <=> Tyramine [periplasm]. tyramine transport via diffusion extracellular to periplasm, encoded by phoE or ompF or ompN or ompC.
- Phosphotyrosine [extracellular] <=> Phosphotyrosine [periplasm]. phopho L tyrosine transport via diffusion extracellular to periplasm, encoded by phoE or ompF or ompN or ompC.
- L-Tyrosine [extracellular] <=> L-Tyrosine [periplasm]. L tyrosine transport via diffusion extracellular to periplasm, encoded by phoE or ompF or ompN or ompC.
- UDP-N-acetyl-D-glucosamine [extracellular] <=> UDP-N-acetyl-D-glucosamine [periplasm]. UDP N acetyl D glucosamine transport via diffusion extracellular to periplasm, encoded by phoE or ompF or ompN or ompC.
- UDP-N-acetyl-D-galactosamine [extracellular] <=> UDP-N-acetyl-D-galactosamine [periplasm]. UDP N acetyl D galactosamine transport via diffusion extracellular to periplasm, encoded by phoE or ompF or ompN or ompC.
- UDPgalactose [extracellular] <=> UDPgalactose [periplasm]. UDPgalactose transport via diffusion extracellular to periplasm, encoded by phoE or ompF or ompN or ompC.
- UDP-D-glucuronate [extracellular] <=> UDP-D-glucuronate [periplasm]. UDP D glucuronate transport via diffusion extracellular to periplasm, encoded by phoE or ompF or ompN or ompC.
- UDPglucose [extracellular] <=> UDPglucose [periplasm]. UDPglucose transport via diffusion extracellular to periplasm, encoded by phoE or ompF or ompN or ompC.
- UMP [extracellular] <=> UMP [periplasm]. UMP transport via diffusion extracellular to periplasm, encoded by ompF or ompN or ompC or phoE.
- Uracil [extracellular] <=> Uracil [periplasm]. uracil transport via diffusion extracellular to periplasm, encoded by phoE or ompF or ompN or ompC.
- Urea [extracellular] <=> Urea [periplasm]. Urea transport via diffusion extracellular to periplasm, encoded by phoE or ompF or ompN or ompC.
- L-Valine [extracellular] <=> L-Valine [periplasm]. L valine transport via diffusion extracellular to periplasm, encoded by phoE or ompF or ompN or ompC.
- Xanthine [extracellular] <=> Xanthine [periplasm]. xanthine transport via diffusion extracellular to periplasm, encoded by phoE or ompF or ompN or ompC.
- Xanthosine-5-phosphate [extracellular] <=> Xanthosine-5-phosphate [periplasm]. XMP transport via diffusion extracellular to periplasm, encoded by phoE or ompF or ompN or ompC.
- Xanthosine [extracellular] <=> Xanthosine [periplasm]. xanthosine transport via diffusion extracellular to periplasm, encoded by phoE or ompF or ompN or ompC.
- L-Xylulose [extracellular] <=> L-Xylulose [periplasm]. L xylulose transport via diffusion extracellular to periplasm, encoded by phoE or ompF or ompN or ompC.
- D-Xylose [extracellular] <=> D-Xylose [periplasm]. D xylose transport via diffusion extracellular to periplasm, encoded by phoE or ompF or ompN or ompC.
- Zinc [extracellular] <=> Zinc [periplasm]. zinc Zn2 transport via diffusion extracellular to periplasm, encoded by phoE or ompF or ompN or ompC.
- 2-Aminoethylphosphonate [extracellular] <=> 2-Aminoethylphosphonate [periplasm]. AEP transport via diffusion extracellular to periplasm, encoded by phoE or ompF or ompN or ompC.
- 4-Hydroxyphenylacetate [extracellular] <=> 4-Hydroxyphenylacetate [periplasm]. 4 hydroxyphenylacetate transport via diffusion extracellular to periplasm, encoded by phoE or ompF or ompN or ompC.
- residual-atoms-of-reaction-DMBZIDSYN [extracellular] <=> residual-atoms-of-reaction-DMBZIDSYN [periplasm]. residual atoms of reaction DMBZIDSYN transport via diffusion extracellular to periplasm, encoded by phoE or ompF or ompN or ompC.
- Salmochelin-SX [extracellular] <=> Salmochelin-SX [periplasm]. Salmochelin SX via diffusion extracellular to periplasm, encoded by phoE or ompF or ompN or ompC.
- D-Tagatose [extracellular] <=> D-Tagatose [periplasm]. D Tagatose transport via diffusion extracellular to periplasm, encoded by phoE or ompF or ompN or ompC.
- Aminoimidazole-riboside [extracellular] <=> Aminoimidazole-riboside [periplasm]. Aminoimidazole riboside transport via diffusion extracellular to periplasm, encoded by phoE or ompF or ompN or ompC.
- Phosphoenolpyruvate [extracellular] <=> Phosphoenolpyruvate [periplasm]. Phosphoenolpyruvate transport via diffusion extracellular to periplasm, encoded by phoE or ompF or ompN or ompC.
- D-Glycerate-2-phosphate [extracellular] <=> D-Glycerate-2-phosphate [periplasm]. D Glycerate 2 phosphate transport via diffusion extracellular to periplasm, encoded by phoE or ompF or ompN or ompC.
- 3-Phospho-D-glycerate [extracellular] <=> 3-Phospho-D-glycerate [periplasm]. 3 Phospho D glycerate transport via diffusion extracellular to periplasm, encoded by phoE or ompF or ompN or ompC.
- Tetrathionate [extracellular] <=> Tetrathionate [periplasm]. Tetrathionate transport via diffusion extracellular to periplasm, encoded by phoE or ompF or ompN or ompC.
- Formamide [extracellular] <=> Formamide [periplasm]. Formamide transport via diffusion extracellular to periplasm, encoded by phoE or ompF or ompN or ompC.
- D-tartrate [extracellular] <=> D-tartrate [periplasm]. D Tartrate transport via diffusion extracellular to periplasm, encoded by phoE or ompF or ompN or ompC.
- Ferrioxamine-G [extracellular] <=> Ferrioxamine-G [periplasm]. Ferrioxamine G transport via diffusion extracellular to periplasm, encoded by phoE or ompF or ompN or ompC.
- Ferrioxamine-E [extracellular] <=> Ferrioxamine-E [periplasm]. Ferrioxamine E transport via diffusion extracellular to periplasm, encoded by phoE or ompF or ompN or ompC.
- Ferrioxamine-B [extracellular] <=> Ferrioxamine-B [periplasm]. Ferrioxamine B transport via diffusion extracellular to periplasm, encoded by phoE or ompF or ompN or ompC.
- 2-Deoxy-D-ribose [extracellular] <=> 2-Deoxy-D-ribose [periplasm]. deoxyribose transport via diffusion extracellular to periplasm, encoded by phoE or ompF or ompN or ompC.